Alanine, aspartate and glutamate metabolism - Tardiphaga sp. vice154
KEGG pathway tarv00250
Organism: Tardiphaga sp. vice154 (Prokaryotes > Bacteria > Alphaproteobacteria > Tardiphaga)
The steps and any description are KEGG's general ones. This genome's genes are matched to them by orthology.
Only part of this genome's gene assignments is listed here.
Class: Metabolism > Amino acid metabolism

Reactions
  4-Aminobutanoate <=> Succinate semialdehyde. 4-Aminobutanoate + 2-Oxoglutarate <=> Succinate semialdehyde + L-Glutamate (R01648, EC 2.6.1.19). Catalysed by 4-aminobutyrate aminotransferase / (S)-3-amino-2-methylpropionate transaminase / 5-aminovalerate transaminase: gabT (FIU28_05425).
  L-Glutamate <=> Ammonia + 2-Oxoglutarate. L-Glutamate + NADP+ + H2O <=> 2-Oxoglutarate + Ammonia + NADPH + H+ (R00248, EC 1.4.1.13). Catalysed by glutamate synthase (NADPH) large chain: gltB (FIU28_04340).
  L-Glutamine + 2-Oxoglutarate => L-Glutamate. 2 L-Glutamate + NADP+ <=> L-Glutamine + 2-Oxoglutarate + NADPH + H+ (R00114, EC 1.4.1.13). Catalysed by glutamate synthase (NADPH) large chain: gltB.
  L-Glutamate => L-Glutamine. ATP + L-Glutamate + Ammonia <=> ADP + Orthophosphate + L-Glutamine (R00253, EC 6.3.1.2). Catalysed by glutamine synthetase: FIU28_13900.
  L-Glutamine => Ammonia + L-Glutamate. L-Glutamine + H2O <=> L-Glutamate + Ammonia (R00256, EC 3.5.1.2, 6.3.5.5). Catalysed by carbamoyl-phosphate synthase large subunit: carB (FIU28_22315); carbamoyl-phosphate synthase small subunit: carA (FIU28_22290); phosphoribosylformylglycinamidine synthase subunit PurQ / glutaminase: purQ (FIU28_10280).
  L-Glutamine => Carbamoyl phosphate. 2 ATP + L-Glutamine + HCO3- + H2O <=> 2 ADP + Orthophosphate + L-Glutamate + Carbamoyl phosphate (R00575, EC 6.3.5.5). Catalysed by carbamoyl-phosphate synthase large subunit: carB; carbamoyl-phosphate synthase small subunit: carA.
  L-Glutamine => D-Glucosamine 6-phosphate. L-Glutamine + D-Fructose 6-phosphate <=> L-Glutamate + D-Glucosamine 6-phosphate (R00768, EC 2.6.1.16). Catalysed by glutamine---fructose-6-phosphate transaminase (isomerizing): glmS (FIU28_15070).
  L-Alanine => Pyruvate. L-Alanine + Glyoxylate <=> Pyruvate + Glycine (R00369, EC 2.6.1.44). Catalysed by alanine-glyoxylate transaminase / serine-glyoxylate transaminase / serine-pyruvate transaminase: FIU28_02840.
  L-Aspartate => L-Alanine. L-Aspartate <=> L-Alanine + CO2 (R00397, EC 4.1.1.12). Catalysed by aspartate 4-decarboxylase: FIU28_20330.
  L-Aspartate <=> L-Asparagine. ATP + L-Aspartate + L-Glutamine + H2O <=> AMP + Diphosphate + L-Asparagine + L-Glutamate (R00578, EC 6.3.5.4). Catalysed by asparagine synthase (glutamine-hydrolysing): asnB (FIU28_02615), asnB (FIU28_18990).
  L-Aspartate => N6-(1,2-Dicarboxyethyl)-AMP. GTP + IMP + L-Aspartate <=> GDP + Orthophosphate + N6-(1,2-Dicarboxyethyl)-AMP (R01135, EC 6.3.4.4). Catalysed by adenylosuccinate synthase: FIU28_20305.
  N6-(1,2-Dicarboxyethyl)-AMP => Fumarate. N6-(1,2-Dicarboxyethyl)-AMP <=> Fumarate + AMP (R01083, EC 4.3.2.2). Catalysed by adenylosuccinate lyase: FIU28_10400.
  L-Aspartate => N-(L-Arginino)succinate. ATP + L-Citrulline + L-Aspartate <=> AMP + Diphosphate + N-(L-Arginino)succinate (R01954, EC 6.3.4.5). Catalysed by argininosuccinate synthase: argG (FIU28_02325).
